Ether lipid metabolism in Bacillus thuringiensis (strain Al Hakam)
Subsystem of Path2Models BMID000000140824, a genome-scale metabolic model of Bacillus thuringiensis (strain Al Hakam). It holds 2 reactions and 1 gene.
The model assigns no subsystems; reactions are grouped by the KEGG pathway of their KEGG reaction, so a group may be only a fragment of its pathway. Arrows are two-way because the pipeline did not curate directions.

- H(+) + phosphoethanolamine + 1-O-(alk-1-enyl)-2-O-acylglycerol <-> 1-(alk-1-enyl)-2-acyl-sn-glycero-3-phosphoethanolamine + H2O in the intracellular. Plasmenylethanolamine ethanolamine phosphohydrolase (EC 3.1.4.3), encoded by BALH_0617.
- H(+) + 1-(alk-1-enyl)-2-acyl-sn-glycero-3-phosphoethanolamine + CMP <-> 1-O-(alk-1-enyl)-2-O-acylglycerol + CDP-ethanolamine(1-) in the intracellular. R07384 (EC 2.7.8.1), encoded by BALH_0617.